Sulfur metabolism in Helicobacter pylori Hp P 15b
Subsystem of AGORA2 Helicobacter pylori Hp P 15b, a genome-scale metabolic model of Helicobacter pylori Hp P 15b, version 2.01. It holds 5 reactions and 7 genes.
Reactions are grouped by the subsystem they have in other AGORA2 strains.

1. S-Alkyl-L-cysteine S-oxide alkyl-sulfenate-lyase
   S-Alkyl-L-cysteine S-oxide <-> 2-aminoacrylic acid + Alkyl sulfenate  (cytoplasm)
   Genes: WP_000551104.1

2. thiol-containing-reductant:hydroperoxide oxidoreductase
   2 Aryl thiol + Hydroperoxide <-> H2O + alcohol + Oxidized thiol-containing reductant (R-S-S-R)  (cytoplasm)
   Genes: WP_000412985.1

3. 2-mercaptoethanesulfonate,acetoacetate:NADP+ oxidoreductase
   Acetoacetate + Coenzyme M + NADP+ <-> CO2 + NADPH + 2-(2-Oxopropylthio)ethanesulfonate  (cytoplasm)
   Genes: WP_000564427.1

4. Thioredoxin reductase (EC 1.8.1.9)
   H+ + NADPH + Oxidized thioredoxin <-> NADP+ + Reduced thioredoxin  (cytoplasm)
   Genes: AYS16_RS06795

5. Thiosulfate thiol sulfurtransferase
   2 Reduced glutathione + thiosulfate(2-) <-> Oxidized glutathione + Hydrogen sulfide + Sulfite  (cytoplasm)
   Genes: AYS16_RS02430 or WP_001147619.1 or AYS16_RS04060

Genes: WP_000551104.1, WP_000412985.1, WP_000564427.1, AYS16_RS06795, AYS16_RS02430, WP_001147619.1, AYS16_RS04060